One subsystem of KB18 (AGStecher/OMM12-Resource), a genome-scale metabolic model of Acutalibacter muris: 3 reactions and 1 gene.

1. Benzaldehyde:NAD+ oxidoreductase, EC 1.2.1.29
   H2O + NAD + Benzaldehyde <-> 2 H+ + NADH + Benzoate  (cytosol)
   KEGG R01419, R01486; MetaNetX MNXR96365

2. Phenylethylalcohol:NAD+ oxidoreductase, EC 1.1.1.1
   NAD + 2-phenylethanol <-> H+ + NADH + alpha-Tolualdehyde  (cytosol)
   Genes: QQR29307_1
   KEGG R02611; MetaNetX MNXR95722

3. 4-Hydroxyphenylethanol:NAD+ oxidoreductase, EC 1.1.1.1
   NAD + Tyrosol <-> H+ + NADH + 4-Hydroxyphenylacetaldehyde  (cytosol)
   Genes: QQR29307_1
   KEGG R04304; MetaNetX MNXR108795

Subsystem: 1,3-dimethylbenzene degradation to 3-methylbenzoate